Taurine and hypotaurine metabolism in Acinetobacter baumannii TYTH-1
Subsystem of Path2Models BMID000000142674, a genome-scale metabolic model of Acinetobacter baumannii TYTH-1. It holds 6 reactions and 10 genes.
The model assigns no subsystems; reactions are grouped by the KEGG pathway of their KEGG reaction, so a group may be only a fragment of its pathway. Arrows are two-way because the pipeline did not curate directions.

- H2O + NAD(+) + L-glutamate <-> H(+) + NADH(2-) + NH4(+) + 2-oxoglutarate in the intracellular. L-glutamate:NAD+ oxidoreductase (deaminating) (EC 1.4.1.2, 1.4.1.3, 1.4.1.4), encoded by M3Q_3564 or M3Q_1324 or M3Q_3020 or M3Q_3614 or M3Q_3615.
- CO(2) + ammonioacetaldehyde + succinate(2-) + HSO(3)(-) <-> 2-oxoglutarate + taurine + dioxygen in the intracellular. Taurine, 2-oxoglutarate:O2 oxidoreductase (sulfite-forming) (EC 1.14.11.17), encoded by M3Q_1839.
- taurine + (5-L-Glutamyl)-peptide <-> a peptide + 5-Glutamyl-taurine in the intracellular. (5-L-glutamyl)-peptide:taurine 5-glutamyltransferase (EC 2.3.2.2), encoded by M3Q_1106.
- H2O + L-alanine zwitterion + NAD(+) <-> H(+) + NADH(2-) + NH4(+) + pyruvate in the intracellular. L-Alanine:NAD+ oxidoreductase (deaminating) (EC 1.4.1.1), encoded by M3Q_1855.
- CoA + acetyl phosphate(2-) <-> acetyl-CoA(4-) + phosphate in the intracellular. acetyl-CoA:phosphate acetyltransferase (EC 2.3.1.8), encoded by M3Q_737.
- acetyl phosphate(2-) + ADP <-> acetate + ATP in the intracellular. ATP:acetate phosphotransferase (EC 2.7.2.1, 2.7.2.15), encoded by M3Q_738.

Genes: M3Q_3564, M3Q_1324, M3Q_3020, M3Q_3614, M3Q_3615, M3Q_1839, M3Q_737, M3Q_1106, M3Q_738, M3Q_1855